One subsystem of yeastGEM (demilappa/WorkshopTest1), a genome-scale metabolic model of an organism or community that the file does not name: 10 reactions and 8 genes.
The model file names no subsystems; reactions are grouped by the subsystem or pathway that their identifiers have in BiGG, VMH, KEGG or MetaCyc, so a group may be only a fragment of its pathway.

reaction | equation | compartment | EC | gene rule | PMID
4-amino-4-deoxychorismate synthase | chorismate + L-glutamine -> 4-amino-4-deoxychorismate + L-glutamate | cytoplasm | 2.6.1.85 | ABZ1 | -
4-aminobenzoate synthase | 4-amino-4-deoxychorismate -> 4-aminobenzoate + H+ + pyruvate | cytoplasm | 4.1.3.38 | ABZ2 | -
dihydrofolate synthase | 7,8-dihydropteroate + ATP + L-glutamate -> ADP + dihydrofolic acid + H+ + phosphate | cytoplasm | 6.3.2.12 | FOL3 | 11731153
tetrahydrofolate:L-glutamate gamma-ligase (ADP-forming) | ATP + L-glutamate + THF <-> 5,6,7,8-tetrahydrofolyl-L-glutamic acid + ADP + H+ + phosphate | cytoplasm | 6.3.2.17 | RMA1 or MET7 | 10799479, 21190580
alkaline phosphatase (dihydroneopterin) | 7,8-dihydroneopterin 3'-triphosphate + 3 H2O -> 7,8-dihydroneopterin + 2 H+ + 3 phosphate | cytoplasm | 3.1.3.1, 3.1.3.54, 3.1.7.6 | PHO8 | -
dihydroneopterin aldolase | 7,8-dihydroneopterin -> 2-amino-6-(hydroxymethyl)-7,8-dihydropteridin-4-ol + glycolaldehyde | mitochondrion | 2.5.1.15, 2.7.6.3, 4.1.2.25 | FOL1 | -
2-amino-4-hydroxy-6-hydroxymethyldihydropteridine diphosphokinase | 2-amino-6-(hydroxymethyl)-7,8-dihydropteridin-4-ol + ATP -> (2-amino-4-hydroxy-7,8-dihydropteridin-6-yl)methyl trihydrogen diphosphate + AMP + H+ | mitochondrion | 2.5.1.15, 2.7.6.3, 4.1.2.25 | FOL1 | -
dihydropteroate synthase | (2-amino-4-hydroxy-7,8-dihydropteridin-6-yl)methyl trihydrogen diphosphate + 4-aminobenzoate -> 7,8-dihydropteroate + diphosphate | mitochondrion | 2.5.1.15, 2.7.6.3, 4.1.2.25 | FOL1 | -
dihydropteroate synthase | 2-amino-6-(hydroxymethyl)-7,8-dihydropteridin-4-ol + 4-aminobenzoate -> 7,8-dihydropteroate + H2O | mitochondrion | 2.5.1.15, 2.7.6.3, 4.1.2.25 | FOL1 | -
dihydroneopterin monophosphate dephosphorylase | 7,8-dihydroneopterin 3'-phosphate + H2O -> 7,8-dihydroneopterin + phosphate | cytoplasm | 3.6.-.- | GET3 | -

Subsystem: Folate biosynthesis